One subsystem of Path2Models BMID000000140662, a genome-scale metabolic model of Clostridium botulinum (strain Langeland / NCTC 10281 / Type F): 1 reaction and 1 gene.
The model assigns no subsystems; reactions are grouped by the KEGG pathway of their KEGG reaction, so a group may be only a fragment of its pathway. Arrows are two-way because the pipeline did not curate directions.

- CoA + acetoacetyl-CoA(4-) ⇌ 2 acetyl-CoA(4-) in the intracellular. Acetyl-CoA:acetyl-CoA C-acetyltransferase (EC 2.3.1.16, 2.3.1.9), encoded by CLI_3339.

Subsystem: Synthesis and degradation of ketone bodies